One subsystem of SR_BR_Cellulose (itsamit/BovineGut), a genome-scale metabolic model of an organism or community that the file does not name: 4 reactions and 3 genes.
The model file names no subsystems; reactions are grouped by the subsystem or pathway that their identifiers have in BiGG, VMH, KEGG or MetaCyc, so a group may be only a fragment of its pathway.

1. heptosyltransferase I (LPS core synthesis), EC 2.4.-.-
   kdo2-lipid a + 3 H+ + ADP-L-glycero-D-manno-heptose -> ADP + heptosyl-kdo2-lipidA  (c0sr)
   Genes: unknown gene

2. heptosyltransferase II (LPS core synthesis), EC 2.-.-.-
   ADP-L-glycero-D-manno-heptose + heptosyl-kdo2-lipidA <-> heptosyl-heptosyl-kdo2-lipidA + ADP  (c0sr)
   Genes: fig|6666666.1104745.peg.1786 or fig|6666666.1104745.peg.1775 or fig|6666666.1104745.peg.1776

3. heptosyltransferase I (LPS core synthesis), EC 2.4.-.-
   kdo2-lipid a + 3 H+ + ADP-L-glycero-D-manno-heptose -> heptosyl-kdo2-lipidA + ADP  (c0br)
   Genes: unknown gene

4. heptosyltransferase II (LPS core synthesis), EC 2.-.-.-
   heptosyl-kdo2-lipidA + ADP-L-glycero-D-manno-heptose -> ADP + heptosyl-heptosyl-kdo2-lipidA  (c0br)
   Genes: unknown gene

Genes: fig|6666666.1104745.peg.1786, fig|6666666.1104745.peg.1775, fig|6666666.1104745.peg.1776

Subsystem: Lipid A-core biosynthesis (E. coli K-12)